Drug metabolism - other enzymes in Gardnerella vaginalis JCP8481A
Subsystem of 1261069.4 (emmamglass/Gardnerella_Pangenome), a genome-scale metabolic model of Gardnerella vaginalis JCP8481A. It holds 6 reactions and 5 genes.
The model file names no subsystems; reactions are grouped by the subsystem or pathway that their identifiers have in BiGG, VMH, KEGG or MetaCyc, so a group may be only a fragment of its pathway.
Gene identifiers with a prefix, such as gva:HMPREF0424_1133, appear to be sequence matches in KEGG and can belong to other species.

reaction | equation | compartment | EC | gene rule | PMID
rxn11766_c: 6-Methylthiopurine 5'-Monophosphate Ribonucleotide:Diphosphate Phospho-D-Ribosyltransferase | PRPP + 6-Methylmercaptopurine ⇌ 6-Methylthioinosine-5'-monophosphate + PPi + H+ | cytosol | 2.4.2.8 | gva:HMPREF0424_1133 | -
rxn11765_c: 6-Thioinosine 5'-Monophosphate:Diphosphate Phospho-D-Ribosyltransferase | Mercaptopurine + PRPP ⇌ 6-Thioinosine 5'-monophosphate + PPi + H+ | cytosol | 2.4.2.8 | gva:HMPREF0424_1133 | -
rxn11768_c: 6-thioinosine 5'-monophosphate:NAD+ oxidoreductase | H2O + NAD + 6-Thioinosine 5'-monophosphate ⇌ 6-Thioxanthine 5'-monophosphate + NADH + H+ | cytosol | 1.1.1.205 | gva:HMPREF0424_0814 or gva:HMPREF0424_1082 | -
rxn11772_c: 6-Thioxanthine 5'-Monophosphate:L-Glutamine Amido-Ligase (Amp-Forming) | H2O + ATP + L-Glutamine + 6-Thioxanthine 5'-monophosphate ⇌ 6-Thioguanosine monophosphate + PPi + AMP + L-Glutamate + 3 H+ | cytosol | 6.3.5.2 | gva:HMPREF0424_0626 | -
rxn11773_c: 6-Thioguanosine Monophosphate:Diphosphate Phospho-D-Ribosyltransferase | Thioguanine + PRPP ⇌ 6-Thioguanosine monophosphate + PPi + H+ | cytosol | 2.4.2.8 | gva:HMPREF0424_1133 | -
rxn11757_c: 5-fluorouridine:phosphate alpha-D-ribosyltransferase | 5-FU + Ribose 1-phosphate → 5-Fluorouridine + Phosphate | cytosol | 2.4.2.3 | psyt:DSAG12_03462 | -